A KEGG organism pathway
Organism: Sphingobium sp. MI1205 (Prokaryotes > Bacteria > Alphaproteobacteria > Sphingobium)
The steps and any description are KEGG's general ones. This genome's genes are matched to them by orthology.

## Reaction sequence 1
(1) Nitrate <=> Nitrite. Nitrite + Acceptor + H2O <=> Nitrate + Reduced acceptor (R00798, EC 1.7.99.-). Catalysed by assimilatory nitrate reductase catalytic subunit: K663_13535, K663_14060.
(2) Nitrite => Ammonia. Ammonia + 3 NAD+ + 2 H2O <=> Nitrite + 3 NADH + 3 H+ (R00787, EC 1.7.1.4). Catalysed by nitrite reductase [NAD(P)H] small subunit: K663_13540; nitrite reductase [NAD(P)H] large subunit: K663_13545. Alternatively: Ammonia + 3 NADP+ + 2 H2O <=> Nitrite + 3 NADPH + 3 H+ (R00789, EC 1.7.1.4). Catalysed by nitrite reductase [NAD(P)H] small subunit: K663_13540; nitrite reductase [NAD(P)H] large subunit: K663_13545.

## Further reactions
- Ammonia => L-Glutamine. ATP + L-Glutamate + Ammonia <=> ADP + Orthophosphate + L-Glutamine (R00253, EC 6.3.1.2). Catalysed by glutamine synthetase: K663_09325.
- L-Glutamate <=> Ammonia. L-Glutamate + NAD+ + H2O <=> 2-Oxoglutarate + Ammonia + NADH + H+ (R00243, EC 1.4.1.2). Catalysed by glutamate dehydrogenase: K663_03875.
- L-Glutamate <=> Ammonia. L-Glutamate + NADP+ + H2O <=> 2-Oxoglutarate + Ammonia + NADPH + H+ (R00248, EC 1.4.1.13, 1.4.1.4). Catalysed by glutamate dehydrogenase (NADP+): K663_03555; glutamate synthase (NADPH) large chain: K663_15410; glutamate synthase (NADPH) small chain: K663_15405.
- L-Glutamine => L-Glutamate. 2 L-Glutamate + NADP+ <=> L-Glutamine + 2-Oxoglutarate + NADPH + H+ (R00114, EC 1.4.1.13). Catalysed by glutamate synthase (NADPH) large chain: K663_15410; glutamate synthase (NADPH) small chain: K663_15405.
- CO2 => HCO3-. HCO3- + H+ <=> CO2 + H2O (R10092, EC 4.2.1.1). Catalysed by carbonic anhydrase: K663_07490, K663_05160.
- 2-Nitropropane => Nitrite. Ethylnitronate + Oxygen + Reduced FMN <=> Acetaldehyde + Nitrite + FMN + H2O (R00025, EC 1.13.12.16). Catalysed by nitronate monooxygenase: K663_06195.

## Other genes on the map
- K663_13550: nitrate transporter [K02575]
- K663_07435: ABC-type nitrate/sulfonate/bicarbonate transport system periplasmic component [K15576]
- K663_07440: nitrate ABC transporter inner membrane subunit [K15577]
- K663_07445: nitrate ABC transporter ATPases C and D [K15578; EC 7.3.2.4]

This pathway is Nitrogen metabolism - Sphingobium sp. MI1205.
KEGG pathway spmi00910
Class: Metabolism > Energy metabolism

The biological process of the nitrogen cycle is a complex interplay among different microorganisms catalyzing different reactions, where nitrogen is found in various oxidation states ranging from +5 in nitrate to -3 in ammonia. The core nitrogen cycle involves four reduction pathways and two oxidation pathways. Nitrogen fixation is the process of reducing atmospheric molecular nitrogen to ammonia, a biologically useful reduced form incorporated into amino acids and other vital compounds. The ability of fixing atmospheric nitrogen by the nitrogenase enzyme complex is present in restricted prokaryotes (diazotrophs). The other reduction pathways are assimilatory nitrate reduction and dissimilatory nitrate reduction both for conversion to ammonia, and denitrification. Denitrification is a respiration in which nitrate or nitrite is reduced as a terminal electron acceptor under low oxygen or anoxic conditions, producing gaseous nitrogen compounds (N2, NO and N2O) to the atmosphere. The two oxidation pathways are nitrification and anaerobic ammonium oxidation (anammox). Nitrification is the oxidation of ammonia (NH3) with oxygen into nitrite followed by the oxidation of nitrite into nitrate. The first step is performed by ammonia-oxidizing microorganisms (e.g., Nitrosomonas and Nitrosococcus) and the second step by nitrite-oxidizing microorganisms (e.g., Nitrobacter). Anammox is a biochemical process of oxidizing ammonium (NH4+) into dinitrogen gas (N2) using nitrite as an electron acceptor. It occurs in the anammoxosome, a membrane bound compartment inside the cytoplasm, of anammox bacteria (e.g., Planctomycetes).

## Modules complete in this genome
- Assimilatory nitrate reduction, nitrate => ammonia (M00531)
